One subsystem of Pseudomonas_fluorescens_SBW25_SEED_model (auz107/DS_Lab), a genome-scale metabolic model of Pseudomonas fluorescens: 11 reactions and 14 genes.
The model file names no subsystems; reactions are grouped by the subsystem or pathway that their identifiers have in BiGG, VMH, KEGG or MetaCyc, so a group may be only a fragment of its pathway.

- NADP + Isocitrate ⇌ Oxalosuccinate + NADPH + H+ in the cytosol_0. Isocitrate:NADP+ oxidoreductase (decarboxylating) (EC 1.1.1.42), encoded by kb|g.392.peg.3962 or kb|g.392.peg.3799.
- Oxalosuccinate + H+ → 2-Oxoglutarate + CO2 in the cytosol_0. Oxalosuccinate:NADP+ oxidoreductase (decarboxylating) (EC 1.1.1.42), encoded by kb|g.392.peg.3962 or kb|g.392.peg.3799.
- 2-Oxoglutarate + H+ + TPP → 3-Carboxy-1-hydroxypropyl-ThPP + CO2 in the cytosol_0. 2-Oxoglutarate:Thiamin diphosphate 2-oxidoreductase(decarboxylating (EC 1.2.4.2), encoded by kb|g.392.peg.1756.
- 3-Carboxy-1-hydroxypropyl-ThPP + Lipoamide ⇌ S-Succinyldihydrolipoamide + TPP in the cytosol_0. 3-Carboxy-1-hydroxypropyl-ThPP:lipoamde (EC 1.2.4.2), encoded by kb|g.392.peg.1756.
- Dihydrolipoamide + Succinyl-CoA ⇌ CoA + S-Succinyldihydrolipoamide in the cytosol_0. succinyl-CoA:enzyme N6-(dihydrolipoyl)lysine S-succinyltransferase (EC 2.3.1.61), encoded by kb|g.392.peg.1595.
- Isocitrate ⇌ H2O + cis-Aconitate in the cytosol_0. isocitrate hydro-lyase (EC 4.2.1.3), encoded by (kb|g.392.peg.2349 and kb|g.392.peg.671) or kb|g.392.peg.2349.
- Citrate ⇌ H2O + cis-Aconitate in the cytosol_0. citrate hydro-lyase (EC 4.2.1.3), encoded by (kb|g.392.peg.2349 and kb|g.392.peg.671) or kb|g.392.peg.2349.
- L-Malate ⇌ Fumarate + H2O in the cytosol_0. (S)-Malate hydro-lyase (EC 4.2.1.2), encoded by kb|g.392.peg.194 or kb|g.392.peg.3352 or kb|g.392.peg.4279.
- CoA + Succinate + ATP ⇌ ADP + Succinyl-CoA + Phosphate in the cytosol_0. Succinate:CoA ligase (ADP-forming) (EC 6.2.1.4), encoded by kb|g.392.peg.1851 and kb|g.392.peg.1012.
- Pyruvate + H2CO3 + ATP ⇌ ADP + Oxaloacetate + H+ + Phosphate in the cytosol_0. Pyruvate:carbon-dioxide ligase (ADP-forming) (EC 6.4.1.1), encoded by kb|g.392.peg.5174 or kb|g.392.peg.5570.
- Acetyl-CoA + H2O + Oxaloacetate → CoA + H+ + Citrate in the cytosol_0. Citrate oxaloacetate-lyase ((pro-3S)-CH2COO- -> acetyl-CoA) (EC 2.3.3.1), encoded by kb|g.392.peg.1457.

Subsystem: Citrate cycle (TCA cycle)